N-methyl-Δ1-pyrrolinium cation biosynthesis in an organism or community that the file does not name
Subsystem of Fischerella-sp-NIES-3754 (paromita98/RECONSTRUCTION-OF-GENOME-SCALE-METABOLIC-MODEL), a genome-scale metabolic model of an organism or community that the file does not name. It holds 5 reactions.

- H2O + O2 + Putrescine → H2O2 + NH3 + 4-Aminobutanal in the cytosol. Putrescine:oxygen oxidoreductase (deaminating) (EC 1.4.3.22), no gene assigned.
- H2O + O2 + Histamine → H2O2 + NH3 + Imidazole acetaldehyde in the cytosol. 1H-Imidazole-4-ethanamine:oxygen oxidoreductase (deaminating) (copper-containing) (EC 1.4.3.22), no gene assigned.
- H2O + O2 + Tryptamine → H2O2 + NH3 + Indoleacetaldehyde in the cytosol. Tryptamine:oxygen oxidoreductase(deaminating)(flavin-containing) (EC 1.4.3.4, 1.4.3.9), no gene assigned.
- H2O + O2 + 1,3-Propanediamine → H2O2 + NH3 + 3-Aminopropanal in the cytosol. primary-amine oxidase (EC 1.4.3.22), no gene assigned.
- H2O + O2 + N-Methylputrescine → H2O2 + NH3 + 4-Methylaminobutanal in the cytosol. rxn03639 (EC 1.4.3.22), no gene assigned.